A KEGG organism pathway
Organism: Mycobacterium basiliense (Prokaryotes > Bacteria > Actinomycetota > Mycobacterium) (part 2 of 3)
The steps and any description are KEGG's general ones. This genome's genes are matched to them by orthology.

[Further reactions]
  (2R)-3-Sulfolactate <=> 3-Sulfopyruvate. (2R)-3-Sulfolactate + NAD+ <=> 3-Sulfopyruvate + NADH + H+ (R07136, EC 1.1.1.37). Catalysed by malate dehydrogenase: mdh_2.
  L-Aspartate <=> 4-Phospho-L-aspartate. ATP + L-Aspartate <=> ADP + 4-Phospho-L-aspartate (R00480, EC 2.7.2.4). Catalysed by aspartate kinase: ask (MB901379_04633).
  4-Phospho-L-aspartate <=> L-Aspartate 4-semialdehyde. L-Aspartate 4-semialdehyde + Orthophosphate + NADP+ <=> 4-Phospho-L-aspartate + NADPH + H+ (R02291, EC 1.2.1.11). Catalysed by aspartate-semialdehyde dehydrogenase: asd (MB901379_04632).
  2-Hydroxycyclohexane-1-carbonyl-CoA <=> 2-Oxocyclohexane-1-carbonyl-CoA. 2-Hydroxycyclohexane-1-carbonyl-CoA + NAD+ <=> 2-Oxocyclohexane-1-carbonyl-CoA + NADH + H+ (R05582, EC 1.1.1.-). Catalysed by 2-hydroxycyclohexanecarboxyl-CoA dehydrogenase: fabG_15 (MB901379_04121).
  3-Oxopropanoate <=> Acetyl-CoA. 3-Oxopropanoate + CoA + NAD+ <=> Acetyl-CoA + CO2 + NADH + H+ (R00705, EC 1.2.1.18, 1.2.1.27). Catalysed by malonate-semialdehyde dehydrogenase (acetylating) / methylmalonate-semialdehyde dehydrogenase: mmsA (MB901379_00940).
  3-Oxopropanoate <=> Acetyl-CoA. 3-Oxopropanoate + CoA + NADP+ <=> Acetyl-CoA + CO2 + NADPH + H+ (R00706, EC 1.2.1.18). Catalysed by malonate-semialdehyde dehydrogenase (acetylating) / methylmalonate-semialdehyde dehydrogenase: mmsA.
  D-Fructose 6-phosphate <=> D-Fructose 1,6-bisphosphate. ATP + D-Fructose 6-phosphate <=> ADP + D-Fructose 1,6-bisphosphate (R00756, EC 2.7.1.11). Catalysed by ATP-dependent phosphofructokinase / diphosphate-dependent phosphofructokinase: pfkA (MB901379_01514), pfp (MB901379_03054).
  Ectoine <=> N(alpha)-Acetyl-L-2,4-diaminobutyrate. Ectoine + H2O <=> N(alpha)-Acetyl-L-2,4-diaminobutyrate (R09800, EC 3.5.4.44). Catalysed by ectoine hydrolase: MB901379_01124.
  Nitrite <=> Ammonia. Ammonia + 3 NAD+ + 2 H2O <=> Nitrite + 3 NADH + 3 H+ (R00787, EC 1.7.1.15). Catalysed by nitrite reductase (NADH) large subunit: nasD (MB901379_00426); nitrite reductase (NADH) small subunit: nirD (MB901379_00427).
  Acetaldehyde <=> Acetate. Acetaldehyde + NAD+ + H2O <=> Acetate + NADH + H+ (R00710, EC 1.2.1.3). Catalysed by aldehyde dehydrogenase (NAD+): calB (MB901379_00282), geoB_1 (MB901379_00379), geoB_2 (MB901379_03443), gbsA (MB901379_03711), MB901379_03779, ald_2 (MB901379_04120), MB901379_04314.
  Acetaldehyde <=> Acetate. Acetaldehyde + NADP+ + H2O <=> Acetate + NADPH + H+ (R00711, EC 1.2.1.-). Catalysed by aldehyde dehydrogenase: thcA (MB901379_00667).
  Glycolate <=> Glyoxylate. Glycolate + Oxygen <=> Glyoxylate + Hydrogen peroxide (R00475, EC 1.1.3.15). Catalysed by glycolate dehydrogenase FAD-linked subunit: MB901379_03055, MB901379_03645.
  Glycolate <=> Glyoxylate. Glycolate + Acceptor <=> Glyoxylate + Reduced acceptor (R00476, EC 1.1.99.14). Catalysed by glycolate dehydrogenase FAD-linked subunit: MB901379_03055, MB901379_03645.
  Succinate + 2-Hydroxy-2,4-pentadienoate <=> 2-Hydroxy-6-oxonona-2,4-diene-1,9-dioate. 2-Hydroxy-2,4-pentadienoate + Succinate <=> 2-Hydroxy-6-oxonona-2,4-diene-1,9-dioate + H2O (R02603, EC 3.7.1.14). Catalysed by 2-hydroxy-6-oxonona-2,4-dienedioate hydrolase: bphD_3, hsaD_2.
  (S)-Malate <=> Glyoxylate. (S)-Malate + CoA <=> Acetyl-CoA + H2O + Glyoxylate (R00472, EC 2.3.3.9). Catalysed by malate synthase: glcB (MB901379_02510).
  Pyruvate <=> Phosphoenolpyruvate. ATP + Pyruvate <=> ADP + Phosphoenolpyruvate (R00200, EC 2.7.1.40). Catalysed by pyruvate kinase: pyk (MB901379_02251).
  Phosphoenolpyruvate <=> Enolpyruvoyl-2-diphospho-5'-guanosine. Phosphoenolpyruvate + GTP <=> Enolpyruvoyl-2-diphospho-5'-guanosine + Diphosphate (R12646, EC 2.7.7.105). Catalysed by 2-phospho-L-lactate/phosphoenolpyruvate guanylyltransferase: cofC.
  Enolpyruvoyl-2-diphospho-5'-guanosine + 7,8-Didemethyl-8-hydroxy-5-deazariboflavin <=> Dehydro coenzyme F420-0. Enolpyruvoyl-2-diphospho-5'-guanosine + 7,8-Didemethyl-8-hydroxy-5-deazariboflavin <=> GMP + Dehydro coenzyme F420-0 (R12648, EC 2.7.8.28). Catalysed by LPPG:FO 2-phospho-L-lactate transferase: MB901379_01172.
  Dehydro coenzyme F420-0 <=> Coenzyme F420-0. Coenzyme F420-0 + FMN <=> Dehydro coenzyme F420-0 + Reduced FMN (R12720, EC 1.3.8.17). Catalysed by dehydro coenzyme F420 reductase / coenzyme F420-0:L-glutamate ligase / coenzyme F420-1:gamma-L-glutamate ligase: fbiB.
  Pyruvate <=> Acetyl-CoA. Pyruvate + CoA + NAD+ <=> Acetyl-CoA + CO2 + NADH + H+ (R00209, EC 1.2.1.104). Catalysed by pyruvate dehydrogenase E1 component: aceE (MB901379_03006); dihydrolipoyl dehydrogenase: lpdC (MB901379_00671); pyruvate dehydrogenase E2 component (dihydrolipoyllysine-residue acetyltransferase): dlaT (MB901379_02968).
  Succinate semialdehyde <=> Succinate. Succinate semialdehyde + NAD+ + H2O <=> Succinate + NADH + H+ (R00713, EC 1.2.1.16). Catalysed by succinate-semialdehyde dehydrogenase / glutarate-semialdehyde dehydrogenase: gabD1, gabD_1, gabD2.
  Succinate semialdehyde <=> Succinate. Succinate semialdehyde + NADP+ + H2O <=> Succinate + NADPH + H+ (R00714, EC 1.2.1.16, 1.2.1.79). Catalysed by succinate-semialdehyde dehydrogenase / glutarate-semialdehyde dehydrogenase: gabD1, gabD_1, gabD2.
  (S)-3-Hydroxybutanoyl-CoA <=> Acetoacetyl-CoA. (S)-3-Hydroxybutanoyl-CoA + NADP+ <=> Acetoacetyl-CoA + NADPH + H+ (R01976, EC 1.1.1.157). Catalysed by 3-hydroxybutyryl-CoA dehydrogenase: fadB2, mmgB_1.
  Oxaloacetate <=> Phosphoenolpyruvate. GTP + Oxaloacetate <=> GDP + Phosphoenolpyruvate + CO2 (R00431, EC 4.1.1.32). Catalysed by phosphoenolpyruvate carboxykinase (GTP): pckG (MB901379_00360).
  Oxaloacetate <=> Phosphoenolpyruvate. ITP + Oxaloacetate <=> IDP + Phosphoenolpyruvate + CO2 (R00726, EC 4.1.1.32). Catalysed by phosphoenolpyruvate carboxykinase (GTP): pckG.
  Adipyl-CoA <=> 5-Carboxy-2-pentenoyl-CoA. Adipyl-CoA + FAD <=> 5-Carboxy-2-pentenoyl-CoA + FADH2 (R06943, EC 1.3.99.-). Catalysed by acyl-CoA dehydrogenase: mmgC_17 (MB901379_03515).
  L-Glutamate <=> L-Glutamine. 2 L-Glutamate + NADP+ <=> L-Glutamine + 2-Oxoglutarate + NADPH + H+ (R00114, EC 1.4.1.13). Catalysed by glutamate synthase (NADPH) large chain: gltB_2; glutamate synthase (NADPH) small chain: gltB_1.
  L-Glutamate <=> 2-Oxoglutarate. L-Glutamate + NAD+ + H2O <=> 2-Oxoglutarate + Ammonia + NADH + H+ (R00243, EC 1.4.1.2). Catalysed by glutamate dehydrogenase: gdh (MB901379_03390).
  2-Oxoglutarate <=> Succinyl-CoA. 2-Oxoglutarate + CoA + NAD+ <=> Succinyl-CoA + CO2 + NADH + H+ (R08549, EC 1.2.1.105). Catalysed by dihydrolipoyl dehydrogenase: lpdC; multifunctional 2-oxoglutarate metabolism enzyme: kgd (MB901379_03656).
  L-Glutamate <=> 4-Aminobutanoate. L-Glutamate <=> 4-Aminobutanoate + CO2 (R00261, EC 4.1.1.15). Catalysed by glutamate decarboxylase: gadB (MB901379_00983).
  4-Aminobutanoate <=> Succinate semialdehyde. 4-Aminobutanoate + 2-Oxoglutarate <=> Succinate semialdehyde + L-Glutamate (R01648, EC 2.6.1.19). Catalysed by 4-aminobutyrate aminotransferase: puuE_1 (MB901379_01117); 4-aminobutyrate aminotransferase / (S)-3-amino-2-methylpropionate transaminase / 5-aminovalerate transaminase: puuE_2.
  L-Glutamate <=> L-Glutamyl-tRNA(Glu). tRNA(Glu) + L-Glutamate + ATP <=> L-Glutamyl-tRNA(Glu) + Diphosphate + AMP (R05578, EC 6.1.1.17). Catalysed by glutamyl-tRNA synthetase: gltX (MB901379_01529).
  L-Glutamyl-tRNA(Glu) <=> (S)-4-Amino-5-oxopentanoate. L-Glutamyl-tRNA(Glu) + NADPH + H+ <=> (S)-4-Amino-5-oxopentanoate + tRNA(Glu) + NADP+ (R04109, EC 1.2.1.70). Catalysed by glutamyl-tRNA reductase: hemA (MB901379_00721).
  (S)-4-Amino-5-oxopentanoate <=> 5-Aminolevulinate. 5-Aminolevulinate <=> (S)-4-Amino-5-oxopentanoate (R02272, EC 5.4.3.8). Catalysed by glutamate-1-semialdehyde 2,1-aminomutase: hemL (MB901379_00739).
  5-Aminolevulinate <=> Porphobilinogen. 2 5-Aminolevulinate <=> Porphobilinogen + 2 H2O (R00036, EC 4.2.1.24). Catalysed by porphobilinogen synthase: hemB (MB901379_00724).
  Porphobilinogen <=> Hydroxymethylbilane. 4 Porphobilinogen + H2O <=> Hydroxymethylbilane + 4 Ammonia (R00084, EC 2.5.1.61). Catalysed by hydroxymethylbilane synthase: hemC (MB901379_00722).
  Hydroxymethylbilane <=> Uroporphyrinogen III. Hydroxymethylbilane <=> Uroporphyrinogen III + H2O (R03165, EC 4.2.1.75). Catalysed by uroporphyrinogen-III synthase: MB901379_00430; uroporphyrinogen III methyltransferase / synthase: cysG_1 (MB901379_00723).
  Uroporphyrinogen III <=> Precorrin 2. 2 S-Adenosyl-L-methionine + Uroporphyrinogen III <=> 2 S-Adenosyl-L-homocysteine + Precorrin 2 (R03194, EC 2.1.1.107). Catalysed by uroporphyrin-III C-methyltransferase / precorrin-2 dehydrogenase / sirohydrochlorin ferrochelatase: cysG_2 (MB901379_01709); uroporphyrinogen III methyltransferase / synthase: cysG_1.
  Precorrin 2 <=> Sirohydrochlorin. Precorrin 2 + NAD+ <=> Sirohydrochlorin + NADH + H+ (R03947, EC 1.3.1.76). Catalysed by uroporphyrin-III C-methyltransferase / precorrin-2 dehydrogenase / sirohydrochlorin ferrochelatase: cysG_2.
  Isocitrate <=> Glyoxylate. Isocitrate <=> Succinate + Glyoxylate (R00479, EC 4.1.3.1). Catalysed by isocitrate/methylisocitrate lyase: icl, aceA.
  3-Phospho-D-glycerate <=> 3-Phosphonooxypyruvate. 3-Phospho-D-glycerate + NAD+ <=> 3-Phosphonooxypyruvate + NADH + H+ (R01513, EC 1.1.1.95). Catalysed by D-3-phosphoglycerate dehydrogenase / 2-oxoglutarate reductase: yoaD (MB901379_00925), serA_2 (MB901379_01525).
  D-Fructose 6-phosphate <=> D-Erythrose 4-phosphate. D-Fructose 6-phosphate + Orthophosphate <=> Acetyl phosphate + D-Erythrose 4-phosphate + H2O (R00761, EC 4.1.2.22). Catalysed by xylulose-5-phosphate/fructose-6-phosphate phosphoketolase: xfp (MB901379_02535).
  D-Fructose 6-phosphate <=> D-Fructose 1,6-bisphosphate. Diphosphate + D-Fructose 6-phosphate <=> Orthophosphate + D-Fructose 1,6-bisphosphate (R00764, EC 2.7.1.90). Catalysed by ATP-dependent phosphofructokinase / diphosphate-dependent phosphofructokinase: pfkA, pfp.
  D-Ribose 5-phosphate <=> 5-Phospho-alpha-D-ribose 1-diphosphate. ATP + D-Ribose 5-phosphate <=> AMP + 5-Phospho-alpha-D-ribose 1-diphosphate (R01049, EC 2.7.6.1). Catalysed by ribose-phosphate pyrophosphokinase: prs (MB901379_03919).
  L-Serine <=> O-Acetyl-L-serine. L-Serine + Acetyl-CoA <=> O-Acetyl-L-serine + CoA (R00586, EC 2.3.1.30). Catalysed by serine O-acetyltransferase: cysE (MB901379_03229).
  Hydrogen sulfide + O-Acetyl-L-serine <=> Acetate + L-Cysteine. O-Acetyl-L-serine + Hydrogen sulfide <=> L-Cysteine + Acetate (R00897, EC 2.5.1.47). Catalysed by cysteine synthase: cysK1 (MB901379_03228), sbnA_2 (MB901379_04578).
  L-Serine <=> 5,10-Methylenetetrahydromethanopterin. L-Serine + 5,6,7,8-Tetrahydromethanopterin <=> 5,10-Methylenetetrahydromethanopterin + Glycine + H2O (R09099, EC 2.1.2.1). Catalysed by glycine hydroxymethyltransferase: glyA2, glyA1.
  2-Phospho-D-glycerate <=> 3-Phospho-D-glycerate (R01518, EC 5.4.2.11). Catalysed by 2,3-bisphosphoglycerate-dependent phosphoglycerate mutase: gpmA_1 (MB901379_00696).
  alpha-D-Glucose 6-phosphate <=> beta-D-Fructose 6-phosphate (R02740, EC 5.3.1.9). Catalysed by glucose-6-phosphate isomerase: pgi.
  3,4-Dihydroxybenzoate <=> 3-Carboxy-cis,cis-muconate. 3,4-Dihydroxybenzoate + Oxygen <=> 3-Carboxy-cis,cis-muconate (R01631, EC 1.13.11.3). Catalysed by protocatechuate 3,4-dioxygenase, alpha subunit: pcaG (MB901379_01901); protocatechuate 3,4-dioxygenase, beta subunit: pcaH (MB901379_01900).
  S-(Hydroxymethyl)glutathione <=> S-Formylglutathione. S-(Hydroxymethyl)glutathione + NAD+ <=> S-Formylglutathione + NADH + H+ (R06983, EC 1.1.1.284). Catalysed by S-(hydroxymethyl)glutathione dehydrogenase / alcohol dehydrogenase: adhD_3 (MB901379_04321).
  D-Gluconic acid <=> 6-Phospho-D-gluconate. ATP + D-Gluconic acid <=> ADP + 6-Phospho-D-gluconate (R01737, EC 2.7.1.12). Catalysed by gluconokinase: gntK (MB901379_02801).
  L-Aspartate 4-semialdehyde <=> (2S,4S)-4-Hydroxy-2,3,4,5-tetrahydrodipicolinate. L-Aspartate 4-semialdehyde + Pyruvate <=> (2S,4S)-4-Hydroxy-2,3,4,5-tetrahydrodipicolinate + H2O (R10147, EC 4.3.3.7). Catalysed by 4-hydroxy-tetrahydrodipicolinate synthase: dapA (MB901379_01782), MB901379_03497.
  5-Hydroxyectoine <=> (2S,3S)-2-Acetamido-3-hydroxy-4-aminobutyrate. 5-Hydroxyectoine + H2O <=> (2S,3S)-2-Acetamido-3-hydroxy-4-aminobutyrate (R13638, EC 3.5.4.44). Catalysed by ectoine hydrolase: MB901379_01124.
  Pimeloyl-CoA <=> 6-Carboxyhex-2-enoyl-CoA. Pimeloyl-CoA + NAD+ <=> 6-Carboxyhex-2-enoyl-CoA + NADH + H+ (R05311, EC 1.3.1.62). Catalysed by pimeloyl-CoA dehydrogenase large subunit: mmgC_13 (MB901379_03318); pimeloyl-CoA dehydrogenase small subunit: acdA_8 (MB901379_03319).
  3-Hydroxypimeloyl-CoA <=> 3-Oxopimeloyl-CoA. 3-Hydroxypimeloyl-CoA + NAD+ <=> 3-Oxopimeloyl-CoA + NADH + H+ (R05305, EC 1.1.1.35). Catalysed by 3-hydroxyacyl-CoA dehydrogenase / enoyl-CoA hydratase / 3-hydroxybutyryl-CoA epimerase: fadJ.
  3-Oxopimeloyl-CoA <=> Glutaryl-CoA. 3-Oxopimeloyl-CoA + CoA <=> Glutaryl-CoA + Acetyl-CoA (R05586, EC 2.3.1.16). Catalysed by acetyl-CoA acyltransferase: fadA_7, fadA_8, thlA_1, fadA_1, pcaF, fadA_2, fadA_5, fadA_6.
  Xanthine <=> Urate. Xanthine + NAD+ + H2O <=> Urate + NADH + H+ (R02103, EC 1.17.1.4). Catalysed by xanthine dehydrogenase YagR molybdenum-binding subunit: xdhA_1 (MB901379_00717); xanthine dehydrogenase YagS FAD-binding subunit: hcrB (MB901379_00716); xanthine dehydrogenase YagT iron-sulfur-binding subunit: cutS (MB901379_00715).
  5-Hydroxyisourate <=> 5-Hydroxy-2-oxo-4-ureido-2,5-dihydro-1H-imidazole-5-carboxylate. 5-Hydroxyisourate + H2O <=> 5-Hydroxy-2-oxo-4-ureido-2,5-dihydro-1H-imidazole-5-carboxylate (R06601, EC 3.5.2.17). Catalysed by 5-hydroxyisourate hydrolase: hiuH (MB901379_04335).
  5-Hydroxy-2-oxo-4-ureido-2,5-dihydro-1H-imidazole-5-carboxylate <=> (S)-Allantoin. 5-Hydroxy-2-oxo-4-ureido-2,5-dihydro-1H-imidazole-5-carboxylate <=> (S)-Allantoin + CO2 (R06604, EC 4.1.1.97). Catalysed by 2-oxo-4-hydroxy-4-carboxy-5-ureidoimidazoline decarboxylase: uao (MB901379_04336).
  (S)-Allantoin <=> Allantoate. (S)-Allantoin + H2O <=> Allantoate (R02425, EC 3.5.2.5). Catalysed by allantoinase: MB901379_01095.
  Allantoate <=> (S)-Ureidoglycolate + Urea. Allantoate + H2O <=> (S)-Ureidoglycolate + Urea (R02422, EC 3.5.3.4). Catalysed by allantoicase: MB901379_01094.
  Urea <=> HCO3- + Ammonia. Urea + 2 H2O <=> HCO3- + 2 Ammonia (R13420, EC 3.5.1.5). Catalysed by urease subunit alpha: ureC (MB901379_02520); urease subunit beta: ureB (MB901379_02519); urease subunit gamma: ureA (MB901379_02518).
  Ammonia <=> L-Glutamine. ATP + L-Glutamate + Ammonia <=> ADP + Orthophosphate + L-Glutamine (R00253, EC 6.3.1.2). Catalysed by glutamine synthetase: glnA_1 (MB901379_01665), glnA_2 (MB901379_02559), glnA1 (MB901379_02979), glnA2 (MB901379_02983), glnA_3 (MB901379_03162).
  Urate <=> 5-Hydroxyisourate. Urate + NADH + H+ + Oxygen <=> 5-Hydroxyisourate + NAD+ + H2O (R09514, EC 1.14.13.113). Catalysed by FAD-dependent urate hydroxylase: hpxO_2 (MB901379_04332).
  Acrylic acid <=> Acrylamide. Acrylic acid + Ammonia <=> Acrylamide + H2O (R05551, EC 3.5.1.4). Catalysed by amidase: nylA_1 (MB901379_01637), gatA_3 (MB901379_02677), gatA_4 (MB901379_03258), nylA_2 (MB901379_03638), amdA (MB901379_04208), nylA_3 (MB901379_04349).
  3'-Phosphoadenylyl sulfate <=> Adenylyl sulfate. 3'-Phosphoadenylyl sulfate + H2O <=> Adenylyl sulfate + Orthophosphate (R00508, EC 3.1.3.7). Catalysed by 3'(2'), 5'-bisphosphate nucleotidase: cysQ_1 (MB901379_02882), cysQ_2 (MB901379_03091); bifunctional oligoribonuclease and PAP phosphatase NrnA: nrnA (MB901379_01720).
  O-Succinyl-L-homoserine + Hydrogen sulfide <=> L-Homocysteine + Succinate (R01288, EC 2.5.1.48, 2.5.1.-). Catalysed by cystathionine gamma-synthase: metB (MB901379_03845); O-succinylhomoserine sulfhydrylase: metZ (MB901379_00572).
  Methanethiol <=> Dimethyl sulfide. S-Adenosyl-L-methionine + Methanethiol <=> S-Adenosyl-L-homocysteine + Dimethyl sulfide (R11546, EC 2.1.1.334). Catalysed by methanethiol S-methyltransferase: MB901379_01199, MB901379_01267.
  Thiosulfate <=> Sulfite. Thiosulfate + Cyanide ion <=> Sulfite + Thiocyanate (R01931, EC 2.8.1.1). Catalysed by thiosulfate/3-mercaptopyruvate sulfurtransferase: sseA_1 (MB901379_01148), sseA_2 (MB901379_02698), cysA1 (MB901379_04259).
  D-Glucose 1-phosphate <=> UDP-glucose. UTP + D-Glucose 1-phosphate <=> Diphosphate + UDP-glucose (R00289, EC 2.7.7.9). Catalysed by UTP--glucose-1-phosphate uridylyltransferase: gtaB (MB901379_03958).
  UDP-glucose <=> UDP-glucuronate. UDP-glucose + H2O + 2 NAD+ <=> UDP-glucuronate + 2 NADH + 2 H+ (R00286, EC 1.1.1.22). Catalysed by UDPglucose 6-dehydrogenase: ywqF (MB901379_00498).
  O-Phospho-L-serine <=> L-Serine. O-Phospho-L-serine + H2O <=> L-Serine + Orthophosphate (R00582, EC 3.1.3.3). Catalysed by phosphoserine phosphatase: serB_2 (MB901379_01468).
  Ethanol <=> Acetaldehyde. Ethanol + NADP+ <=> Acetaldehyde + NADPH + H+ (R00746, EC 1.1.1.2). Catalysed by alcohol dehydrogenase (NADP+): adhC (MB901379_01465).
  Ethanol <=> Acetaldehyde. Ethanol + NAD+ <=> Acetaldehyde + NADH + H+ (R00754, EC 1.1.1.1). Catalysed by S-(hydroxymethyl)glutathione dehydrogenase / alcohol dehydrogenase: adhD_3; alcohol dehydrogenase, propanol-preferring: adh_2 (MB901379_02532).
  D-Fructose 1-phosphate <=> Glycerone phosphate. D-Fructose 1-phosphate <=> Glycerone phosphate + D-Glyceraldehyde (R02568, EC 4.1.2.13). Catalysed by fructose-bisphosphate aldolase, class II: fba.
  alpha-D-Glucose <=> beta-D-Glucose (R01602, EC 5.1.3.3). Catalysed by aldose 1-epimerase: galM (MB901379_00535), mro (MB901379_02362).
  beta-D-Glucose <=> beta-D-Glucose 6-phosphate. ATP + beta-D-Glucose <=> ADP + beta-D-Glucose 6-phosphate (R01600, EC 2.7.1.2). Catalysed by glucokinase: glkA (MB901379_00844).
  beta-D-Glucose <=> beta-D-Glucose 6-phosphate. Polyphosphate + beta-D-Glucose <=> Polyphosphate + beta-D-Glucose 6-phosphate (R02187, EC 2.7.1.63). Catalysed by polyphosphate glucokinase: ppgK (MB901379_01834).
  alpha-D-Glucose <=> alpha-D-Glucose 6-phosphate. ATP + alpha-D-Glucose <=> ADP + alpha-D-Glucose 6-phosphate (R01786, EC 2.7.1.2). Catalysed by glucokinase: glkA.
  alpha-D-Glucose <=> alpha-D-Glucose 6-phosphate. Polyphosphate + alpha-D-Glucose <=> Polyphosphate + alpha-D-Glucose 6-phosphate (R02189, EC 2.7.1.63). Catalysed by polyphosphate glucokinase: ppgK.
  D-Glucose 1-phosphate <=> alpha-D-Glucose 6-phosphate (R00959, EC 5.4.2.2). Catalysed by phosphoglucomutase: pgm (MB901379_01413).
  Butanal <=> Butanoyl-CoA. Butanal + CoA + NAD+ <=> Butanoyl-CoA + NADH + H+ (R01172, EC 1.2.1.10). Catalysed by acetaldehyde dehydrogenase: MB901379_04414.
  Cholesterol <=> Cholest-4-en-3-one. Cholesterol + Oxygen <=> Cholest-4-en-3-one + Hydrogen peroxide (R01459, EC 1.1.3.6). Catalysed by cholesterol oxidase: choD_1 (MB901379_01004), choD_2 (MB901379_03386).
  Cholest-4-en-3-one <=> Delta4-Dafachronic acid. Cholest-4-en-3-one + 6 Reduced ferredoxin + 6 H+ + 3 Oxygen <=> Delta4-Dafachronic acid + 6 Oxidized ferredoxin + 4 H2O (R11357, EC 1.14.15.29). Catalysed by cholest-4-en-3-one 26-monooxygenase: MB901379_02574, MB901379_04423.
  Delta4-Dafachronic acid <=> (25S)-3-Oxocholest-4-en-26-oyl-CoA. ATP + Delta4-Dafachronic acid + CoA <=> AMP + Diphosphate + (25S)-3-Oxocholest-4-en-26-oyl-CoA (R10770, EC 6.2.1.42). Catalysed by 3-oxocholest-4-en-26-oate---CoA ligase: MB901379_01889, MB901379_03486, MB901379_03494, MB901379_04394.
  (25S)-3-Oxocholest-4-en-26-oyl-CoA <=> 3-Oxocholest-4,24-dien-26-oyl-CoA. (25S)-3-Oxocholest-4-en-26-oyl-CoA + Acceptor <=> 3-Oxocholest-4,24-dien-26-oyl-CoA + Reduced acceptor (R13463, EC 1.3.99.-). Catalysed by 3-oxocholest-4-en-26-oyl-CoA dehydrogenase alpha subunit: mmgC_20 (MB901379_04384); 3-oxocholest-4-en-26-oyl-CoA dehydrogenase beta subunit: acdA_15 (MB901379_04385).
  Cholest-4-en-3-one <=> (25R)-3-Oxocholest-4-en-26-oate. Cholest-4-en-3-one + 6 Reduced [2Fe-2S] ferredoxin + 3 Oxygen <=> (25R)-3-Oxocholest-4-en-26-oate + 6 Oxidized [2Fe-2S] ferredoxin + 4 H2O (R11361, EC 1.14.15.28). Catalysed by cholest-4-en-3-one 26-monooxygenase: MB901379_04397.
  (25R)-3-Oxocholest-4-en-26-oate <=> (25R)-3-Oxocholest-4-en-26-oyl-CoA. (25R)-3-Oxocholest-4-en-26-oate + ATP + CoA <=> (25R)-3-Oxocholest-4-en-26-oyl-CoA + AMP + Diphosphate (R13461, EC 6.2.1.42). Catalysed by 3-oxocholest-4-en-26-oate---CoA ligase: MB901379_01889, MB901379_03486, MB901379_03494, MB901379_04394.
  Pyridoxine <=> Pyridoxal. Pyridoxine + NADP+ <=> Pyridoxal + NADPH + H+ (R01708, EC 1.1.1.65). Catalysed by pyridoxine 4-dehydrogenase: ydbC_1 (MB901379_01922), ydbC_2 (MB901379_04486).
  Pyridoxamine <=> Pyridoxal. Pyridoxamine + H2O + Oxygen <=> Pyridoxal + Ammonia + Hydrogen peroxide (R01710, EC 1.4.3.5). Catalysed by pyridoxamine 5'-phosphate oxidase: pdxH (MB901379_04049).
  Pyridoxine <=> Pyridoxal. Pyridoxine + Oxygen <=> Pyridoxal + Hydrogen peroxide (R01711, EC 1.4.3.5). Catalysed by pyridoxamine 5'-phosphate oxidase: pdxH.
  L-Homoserine <=> O-Phospho-L-homoserine. ATP + L-Homoserine <=> ADP + O-Phospho-L-homoserine (R01771, EC 2.7.1.39). Catalysed by homoserine kinase: thrB (MB901379_03568).
  O-Phospho-L-homoserine <=> L-Threonine. O-Phospho-L-homoserine + H2O <=> L-Threonine + Orthophosphate (R01466, EC 4.2.3.1). Catalysed by threonine synthase: thrC (MB901379_03569).
  L-Homoserine <=> L-Aspartate 4-semialdehyde. L-Homoserine + NAD+ <=> L-Aspartate 4-semialdehyde + NADH + H+ (R01773, EC 1.1.1.3). Catalysed by homoserine dehydrogenase: hom (MB901379_03570).
  L-Homoserine <=> L-Aspartate 4-semialdehyde. L-Homoserine + NADP+ <=> L-Aspartate 4-semialdehyde + NADPH + H+ (R01775, EC 1.1.1.3). Catalysed by homoserine dehydrogenase: hom.
  L-Homoserine <=> O-Succinyl-L-homoserine. Succinyl-CoA + L-Homoserine <=> CoA + O-Succinyl-L-homoserine (R01777, EC 2.3.1.46). Catalysed by homoserine O-acetyltransferase/O-succinyltransferase: metX (MB901379_01044).
  Androstenedione <=> Androsta-1,4-diene-3,17-dione. Androstenedione + Acceptor <=> Androsta-1,4-diene-3,17-dione + Reduced acceptor (R09884, EC 1.3.99.4). Catalysed by 3-oxosteroid 1-dehydrogenase: kstD_1 (MB901379_04185), kstD_3 (MB901379_04416).
  Androsta-1,4-diene-3,17-dione <=> 9alpha-Hydroxyandrosta-1,4-diene-3,17-dione. Androsta-1,4-diene-3,17-dione + 2 Reduced ferredoxin + 2 H+ + Oxygen <=> 9alpha-Hydroxyandrosta-1,4-diene-3,17-dione + 2 Oxidized ferredoxin + H2O (R09860, EC 1.14.15.30). Catalysed by 3-ketosteroid 9alpha-monooxygenase subunit A: kshA_1 (MB901379_01756), kshA_3 (MB901379_04408); 3-ketosteroid 9alpha-monooxygenase subunit B: hmp_2 (MB901379_04455).
  3-Hydroxy-9,10-secoandrosta-1,3,5(10)-triene-9,17-dione <=> 3,4-Dihydroxy-9,10-secoandrosta-1,3,5(10)-triene-9,17-dione. 3-Hydroxy-9,10-secoandrosta-1,3,5(10)-triene-9,17-dione + Reduced FMN + Oxygen <=> 3,4-Dihydroxy-9,10-secoandrosta-1,3,5(10)-triene-9,17-dione + FMN + H2O (R09819, EC 1.14.14.12). Catalysed by 3-hydroxy-9,10-secoandrosta-1,3,5(10)-triene-9,17-dione monooxygenase: hsaA_2 (MB901379_03069), hsaA_4 (MB901379_04454).
  3,4-Dihydroxy-9,10-secoandrosta-1,3,5(10)-triene-9,17-dione <=> 3-Hydroxy-5,9,17-trioxo-4,5:9,10-disecoandrosta-1(10),2-dien-4-oate. 3,4-Dihydroxy-9,10-secoandrosta-1,3,5(10)-triene-9,17-dione + Oxygen <=> 3-Hydroxy-5,9,17-trioxo-4,5:9,10-disecoandrosta-1(10),2-dien-4-oate (R04597, EC 1.13.11.25). Catalysed by 3,4-dihydroxy-9,10-secoandrosta-1,3,5(10)-triene-9,17-dione 4,5-dioxygenase: hsaC (MB901379_04452).

The pathway described above: Microbial metabolism in diverse environments - Mycobacterium basiliense
KEGG pathway mbai01120
